One subsystem of PC (cumbof/muODE), a genome-scale metabolic model of an organism or community that the file does not name: 6 reactions and 5 genes.

1. D-erythrose 4-phosphate:NAD+ oxidoreductase, EC 1.2.1.72
   H2O + NAD + D-Erythrose4-phosphate ⇌ 2 H+ + NADH + 4-Phosphoerythronate  (cytosol)
   Genes: CP102288_1_344

2. 3-Phosphoserine:2-oxoglutarate aminotransferase, EC 2.6.1.52
   2-Oxoglutarate + phosphoserine ⇌ L-Glutamate + 3-Phosphonooxypyruvate  (cytosol)
   Genes: CP102288_1_1034

3. O-Phospho-4-hydroxy-L-threonine:2-oxoglutarate aminotransferase, EC 2.6.1.52
   2-Oxoglutarate + 4-(Phosphonooxy)-threonine ⇌ L-Glutamate + 2-Oxo-3-hydroxy-4-phosphobutanoate  (cytosol)
   Genes: CP102288_1_1034

4. 1-Deoxy-D-xylulose-5-phosphate pyruvate-lyase (carboxylating), EC 2.2.1.7
   Pyruvate + H+ + Glyceraldehyde3-phosphate → CO2 + 1-deoxy-D-xylulose5-phosphate  (cytosol)
   Genes: CP102288_1_1565 or CP102288_1_1928

5. NAD-dependent threonine 4-phosphate dehydrogenase, EC 1.1.1.262
   NAD + 4-(Phosphonooxy)-threonine ⇌ H+ + NADH + 2-Amino-3-oxo-4-phosphonooxybutyrate  (cytosol)
   Genes: CP102288_1_387

6. 4-(phosphonooxy)threonine:NAD oxidoreductase, EC 1.1.1.262
   NAD + 4-(Phosphonooxy)-threonine → CO2 + NADH + 3-Amino-2-oxopropyl phosphate  (cytosol)
   Genes: CP102288_1_387

Subsystem: pyridoxal 5'-phosphate biosynthesis I